AGORA2 Enterococcus faecalis 7330112 3: Starch and sucrose metabolism
Organism: Enterococcus faecalis 7330112 3
10 reactions and 11 genes.

1. 1,4-beta-D-Glucan glucohydrolase (BGLA), EC 3.2.1.21
   cellobiose + H2O → 2 D-glucose  (cytosol)
   Genes: Q9S_RS13060 or Q9S_RS10440 or Q9S_RS11910 or Q9S_RS11885

2. beta-glucosidase (methyl-alpha-D-glucoside) (MADGBG), EC 3.2.1.21
   H2O + alpha-Methyl-D-glucoside ⇌ D-glucose + methanol  (cytosol)
   Genes: Q9S_RS11885 or Q9S_RS11910 or Q9S_RS13060 or Q9S_RS10440

3. beta-glucosidase (MBDGBG), EC 3.2.1.21
   H2O + beta-Methylglucoside ⇌ D-glucose + methanol  (cytosol)
   Genes: Q9S_RS11885 or Q9S_RS11910 or Q9S_RS10440 or Q9S_RS13060

4. Maltose phosphorylase (MLTP4), EC 2.4.1.8
   Maltose + phosphate ⇌ beta D-Glucose 1-phosphate + D-glucose  (cytosol)
   Genes: unknown gene and Q9S_RS13460

5. alpha,alpha-Trehalose:orthophosphate beta-D-glucosyltransferase (TREGLUDR2), EC 2.4.1.64
   phosphate + Trehalose ⇌ beta D-Glucose 1-phosphate + D-glucose  (cytosol)
   Genes: unknown gene and Q9S_RS13460

6. beta-fructofuranosidase (FFSD), EC 3.2.1.26
   H2O + Sucrose 6-phosphate → D-Fructose + D-Glucose 6-phosphate  (cytosol)

7. trehalose 6-phosphate:phosphate b-D-glucosyltransferase (TRE6PPGT), EC 2.4.1.216
   phosphate + alpha,alpha-Trehalose 6-phosphate ⇌ D-Glucose 1-phosphate + D-Glucose 6-phosphate  (cytosol)
   Genes: Q9S_RS04200

8. Alpha-Glucosidase (MALT), EC 3.2.1.20
   H2O + Maltose → 2 D-glucose  (cytosol)
   Genes: Q9S_RS11350 or Q9S_RS09415

9. maltose-6-phosphate hydrolase (MALT6PH), EC 3.2.1.122
   H2O + Maltose 6-phosphate → D-Glucose 6-phosphate + D-glucose  (cytosol)

10. maltose O-acetyltransferase (MALTATr), EC 2.3.1.79
   Acetyl-CoA + Maltose ⇌ Acetyl-maltose + CoA  (cytosol)
   Genes: Q9S_RS12750 or Q9S_RS17745 or Q9S_RS05145

Genes: Q9S_RS13060, Q9S_RS10440, Q9S_RS11910, Q9S_RS11885, Q9S_RS11350, Q9S_RS09415, Q9S_RS12750, Q9S_RS17745, Q9S_RS05145, Q9S_RS13460, Q9S_RS04200